Cardiolipin Biosynthesis CL(18:4(6Z,9Z,12Z,15Z)/14:0/20:3(11Z,14Z,17Z)/16:0) (SMP0218964)

Organism: Homo sapiens
Category: Metabolite Pathway / Metabolic

Summary:
Cardiolipin (CL) is an important component of the inner mitochondrial membrane where it constitutes about 20% of the total lipid composition. It is essential for the optimal function of numerous enzymes that are involved in mitochondrial energy metabolism (Wikipedia). Cardiolipin biosynthesis occurs mainly in the mitochondria, but there also exists an alternative synthesis route for CDP-diacylglycerol that takes place in the endoplasmic reticulum. This second route may supplement this pathway. All membrane-localized enzymes are coloured dark green in the image. First, dihydroxyacetone phosphate (or glycerone phosphate) from glycolysis is used by the cytosolic enzyme glycerol-3-phosphate dehydrogenase [NAD(+)] to synthesize sn-glycerol 3-phosphate. Second, the mitochondrial outer membrane enzyme glycerol-3-phosphate acyltransferase esterifies an acyl-group to the sn-1 position of sn-glycerol 3-phosphate to form 1-acyl-sn-glycerol 3-phosphate (lysophosphatidic acid or LPA). Third, the enzyme 1-acyl-sn-glycerol-3-phosphate acyltransferase converts LPA into phosphatidic acid (PA or 1,2-diacyl-sn-glycerol 3-phosphate) by esterifying an acyl-group to the sn-2 position of the glycerol backbone. PA is then transferred to the inner mitochondrial membrane to continue cardiolipin synthesis. Fourth, magnesium-dependent phosphatidate cytidylyltransferase catalyzes the conversion of PA into CDP-diacylglycerol. Fifth, CDP-diacylglycerol--glycerol-3-phosphate 3-phosphatidyltransferase synthesizes phosphatidylglycerophosphate (PGP). Sixth, phosphatidylglycerophosphatase and protein-tyrosine phosphatase dephosphorylates PGP to form phosphatidylglycerol (PG). Last, cardiolipin synthase catalyzes the synthesis of cardiolipin by transferring a phosphatidyl group from a second CDP-diacylglycerol to PG. It requires a divalent metal cation cofactor.

Reactions among these elements:
1. Dihydroxyacetone phosphate + NADH => Glycerol 3-phosphate + NAD; catalysed by Glycerol-3-phosphate dehydrogenase [NAD(+)], cytoplasmic (GPD1)
2. Stearidonoyl-CoA + Glycerol 3-phosphate => Coenzyme A + LysoPA(18:4(6Z,9Z,12Z,15Z)/0:0); catalysed by Glycerol-3-phosphate acyltransferase (GPAM)

Proteins:
Glycerol-3-phosphate dehydrogenase [NAD(+)], cytoplasmic (GPD1, P21695); 1-Acyl-sn-glycerol-3-phosphate acyltransferase epsilon (AGPAT5, Q9NUQ2); Phosphatidate cytidylyltransferase 2 (CDS2, O95674); CDP-diacylglycerol--glycerol-3-phosphate 3-phosphatidyltransferase, mitochondrial (PGS1, Q32NB8); Phosphatidylglycerophosphatase and protein-tyrosine phosphatase 1 (PTPMT1, Q8WUK0); Cardiolipin synthase (CRLS1, Q9UJA2); Glycerol-3-phosphate acyltransferase

Genes in the diagram:
GPAM

Metabolites:
Coenzyme A; Cytidine monophosphate; Cytidine triphosphate; Dihydroxyacetone phosphate; Glycerol 3-phosphate; Hydrogen Ion; LysoPA(18:4(6Z,9Z,12Z,15Z)/0:0); NAD; NADH; PA(18:4(6Z,9Z,12Z,15Z)/14:0); PG(16:0/16:0); Phosphate; Pyrophosphate; Stearidonoyl-CoA; Tetradecanoyl-CoA ; Water

References:
PMID 16678169, PMID 21173190, PMID 22409430, PMID 18238778, PMID 16460752, PMID 24549054, PMID 7772607, PMID 14702039, PMID 17974005